One subsystem of 08_mko_complete_model_V1 (xinlia/BuildGEM), a genome-scale metabolic model of Methylomonas koyamae: 5 reactions.
The model file names no subsystems; reactions are grouped by the subsystem or pathway that their identifiers have in BiGG, VMH, KEGG or MetaCyc, so a group may be only a fragment of its pathway.

reaction | equation | compartment | EC | gene rule | PMID
Aspartyl-tRNA(Asn) amidotransferase | L-Aspartyl-tRNA(Asn) + ATP + L-Glutamine + H2O → L-Asparaginyl-tRNA(Asn) + ADP + L-Glutamate + H+ + Phosphate | cytosol | 6.3.5.6 | - | -
Asparagine synthase (glutamine-hydrolysing) | L-Aspartate + ATP + L-Glutamine + H2O ⇌ L-Asparagine + AMP + L-Glutamate + H+ + Diphosphate | cytosol | 6.3.5.4 | - | -
Aspartate transaminase | 2-Oxoglutarate + L-Aspartate ⇌ L-Glutamate + Oxaloacetate | cytosol | 2.6.1.1 | - | -
L-aspartate oxidase | L-Aspartate + H2O + O2 → Hydrogen peroxide + Ammonium + Oxaloacetate | cytosol | 1.4.3.16, 1.4.3.2 | - | -
Alanine racemase | L-Alanine ⇌ D-Alanine | cytosol | 5.1.1.1 | - | -

Subsystem: Alanine and Aspartate Metabolism